Model Exported from COBRA Toolbox (emilpaulitz/PCM): MetaCyc:adenosine ribonucleotides de novo biosynthesis
Organism: an organism or community that the file does not name
3 reactions and 3 genes.

1. IMP_L-Aspartate ligase, EC 6.3.4.4
   Guanosine triphosphate + Aspartate + Inosine 5-Monophosphate → Orthophosphate + Guanosine diphosphate + 2 H+, proton + adenylo-succinate  (chloroplast)
   Genes: KIW84_032441 or lcl_JAMSHJ010000003.1_prot_KAI5427013.1_3403

2. N6-(1,2-dicarboxyethyl)AMP AMP-lyase (fumarate-forming), EC 4.3.2.2
   adenylo-succinate → Adenosine 5-monophosphate + Fumarate  (chloroplast)

3. ATP:AMP phosphotransferase, EC 2.7.4.3
   Adenosine 5-triphosphate + Adenosine 5-monophosphate ⇌ 2 Adenosine 5-diphosphate  (chloroplast)
   Genes: KIW84_010529

Genes: KIW84_010529, KIW84_032441, lcl_JAMSHJ010000003.1_prot_KAI5427013.1_3403